Lysine metabolism in Bacillus cereus BAG4X2 1
Subsystem of AGORA2 Bacillus cereus BAG4X2 1, a genome-scale metabolic model of Bacillus cereus BAG4X2 1, version 2.01. It holds 16 reactions and 33 genes.

- L-3-Aminobutyryl-CoA + H+ => crotonoyl-CoA(4-) + Ammonium in the cytosol. 3-aminobutyryl-CoA ammonia-lyase (EC 4.3.1.14), encoded by WP_000658443.1.
- N2-Acetyl-L-aminoadipyl-delta-phosphate + NADPH => N2-Acetyl-L-aminoadipate semialdehyde + NADP+ + phosphate in the cytosol. Lysine biosynthesis AAA pathway 2/AcetylCoA to Lysine, encoded by WP_000039420.1 or WP_000414844.1 or IEA_RS15705 or IEA_RS09075.
- H2O + Lysopine + NADP+ <=> H+ + L-lysine + NADPH + Pyruvate in the cytosol. N2-(D-1-carboxylethyl)-L-lysine:NADP+ oxidoreductase (L-lysine-forming), encoded by WP_001041316.1 or IEA_RS23635 or WP_001041312.1 or WP_000956246.1 or WP_000027277.1 or IEA_RS07360 or IEA_RS27270 or IEA_RS12945.
- L-lysine <=> (3S)-3,6-Diaminohexanoate in the cytosol. Lysine 2,3-aminomutase (EC 5.4.3.2), encoded by IEA_RS16295 or WP_000902144.1.
- H+ + L-lysine => 1,5-Diaminopentane + CO2 in the cytosol. lysine decarboxylase (EC 4.1.1.18), encoded by IEA_RS08265 or WP_000084886.1 or WP_001072284.1.
- H2O + L-lysine + O2 => L-allysine + Hydrogen peroxide + Ammonium in the cytosol. L-lysine:oxygen 6-oxidoreductase (deaminating), encoded by IEA_RS13725.
- H2O + NAD+ + L-saccharopinate(1-) <=> L-allysine + L-glutamate + H+ + NADH in the cytosol. N6-(L-1,3-Dicarboxypropyl)-L-lysine:NAD+ oxidoreductase, encoded by WP_000862167.1.
- L-glutamate + H2O + H+ + 2,3,4,5-Tetrahydrodipicolinate => LL-2,6-Diaminoheptanedioate + 2-Oxoglutarate in the cytosol. L,L-diaminopimelate aminotransferase (irreversible), encoded by 1053187.3.1631.peg.
- LL-2,6-Diaminoheptanedioate <=> meso-2,6-Diaminoheptanedioate in the cytosol. diaminopimelate epimerase (EC 5.1.1.7), encoded by WP_000077373.1 or WP_000361299.1 or IEA_RS03385.
- meso-2,6-Diaminoheptanedioate + H+ => CO2 + L-lysine in the cytosol. diaminopimelate decarboxylase (EC 4.1.1.20), encoded by 1053187.3.2531_21.peg or 1053187.3.3265_22.peg.
- 2-Oxoglutarate + N6-Acetyl-LL-2,6-diaminoheptanedioate <=> N Acetyl L 2 amino 6 oxopimelate + L-glutamate in the cytosol. Acetyl-L,L-diaminopimelate aminotransferase (EC 2.6.1.-), encoded by 1053187.3.1632.peg.
- L-Aspartate 4-semialdehyde + Pyruvate <=> 4-hydroxy-tetrahydrodipicolinate + H2O + H+ in the cytosol. 4-hydroxy-tetrahydrodipicolinate synthase, encoded by 1053187.3.1815.peg.
- 4-hydroxy-tetrahydrodipicolinate + H+ + NADH <=> H2O + NAD+ + 2,3,4,5-Tetrahydrodipicolinate in the cytosol. 4-hydroxy-tetrahydrodipicolinate reductase, encoded by 1053187.3.3981.peg.
- D-lysine <=> 2,5-Diaminohexanoate in the cytosol. D-2,6-Diaminohexanoic acid 5,6-aminomutase, encoded by WP_001011873.1.
- H2O + N6-Acetyl-LL-2,6-diaminoheptanedioate => LL-2,6-Diaminoheptanedioate + Acetate in the cytosol. N-acetyl-L,L-diaminopimelate deacetylase irreversible, encoded by 1053187.3.684_17.peg.
- 2-Oxocarboxylate + D-lysine <=> 6-amino-2-oxohexanoic acid + D-Amino acid + H+ in the cytosol. D-Lysine:2-oxocarboxylate aminotransferase, encoded by WP_000648378.1 or WP_002040014.1.